Model Exported from COBRA Toolbox (emilpaulitz/PCM): MetaCyc:pyrimidine ribonucleotides interconversion
Organism: an organism or community that the file does not name
6 reactions and 2 genes.

1. ATP:UDP phosphotransferase, EC 2.7.4.6
   Adenosine 5-triphosphate + Uridine diphosphate + 0.00284732 prot_G01439 => Adenosine 5-diphosphate + Uridine triphosphate  (chloroplast)
   Genes: ATws_4_5G61690

2. ATP:UMP phosphotransferase (reversible), EC 2.7.4.14, 2.7.4.22
   Adenosine 5-diphosphate + Uridine diphosphate + 1.17539 prot_Q9LSA9 => Adenosine 5-triphosphate + Uridine 5-phosphate  (chloroplast)
   Genes: At3g18680

3. ATP:UMP phosphotransferase, EC 2.7.4.14, 2.7.4.22
   Adenosine 5-triphosphate + Uridine 5-phosphate + 1.17539 prot_Q9LSA9 => Adenosine 5-diphosphate + Uridine diphosphate  (chloroplast)
   Genes: At3g18680

4. ATP:CMP phosphotransferase (reversible), EC 2.7.4.14, 2.7.4.25
   Adenosine 5-diphosphate + CDP + 0.447296 prot_standard => Adenosine 5-triphosphate + Cytidine 5-monophosphate  (chloroplast)
   Note: Imported from aragem model, gpr from Uniprot

5. ATP:CMP phosphotransferase, EC 2.7.4.14, 2.7.4.25
   Adenosine 5-triphosphate + Cytidine 5-monophosphate + 0.447296 prot_standard => Adenosine 5-diphosphate + CDP  (chloroplast)
   Note: Imported from aragem model, gpr from Uniprot

6. ATP:CDP phosphotransferase, EC 2.7.4.6
   Adenosine 5-triphosphate + CDP + 0.00284732 prot_G01439 => Adenosine 5-diphosphate + Cytidine triphosphate  (chloroplast)
   Genes: ATws_4_5G61690